pyrimidine deoxyribonucleotides de novo biosynthesis II in Pseudomonas putida KT2440
Subsystem of RA11 (SystemsBioinformatics/pub-data), a genome-scale metabolic model of Pseudomonas putida KT2440. It holds 4 reactions and 4 genes.

reaction | equation | compartment | EC | gene rule | PMID
dTDP kinase | ATP + dTDP => ADP + dTTP | system | 2.7.4.6 | PP_0849 | -
dCTP deaminase | dCTP + H+ + H2O => ammonium + dUTP | system | 3.5.4.13 | PP_1100 | -
deoxyuridine 5'-triphosphate nucleotidohydrolase;dUTPase;dUTP pyrophosphohydrolase;deoxyuridine triphosphatase;dUTP diphosphatase | dUTP + H2O => dUMP + diphosphate + H+ | system | 3.6.1.23, 3.6.1.9 | PP_5286 | -
thymidylate synthase;dTMP synthase;5,10-methylenetetrahydrofolate:dUMP C-methyltransferase | dUMP + (-)CH2H4folate => DIHYDROFOLATE-GLU-N + dTMP | system | 2.1.1.45 | PP_5141 | -

Genes: PP_0849, PP_5286, PP_5141, PP_1100